Butanoate metabolism in Clostridium tetani (strain Massachusetts / E88)
Subsystem of Path2Models BMID000000140941, a genome-scale metabolic model of Clostridium tetani (strain Massachusetts / E88). It holds 23 reactions and 46 genes.
The model assigns no subsystems; reactions are grouped by the KEGG pathway of their KEGG reaction, so a group may be only a fragment of its pathway. Arrows are two-way because the pipeline did not curate directions.

1. Butanoyl-CoA:oxygen 2-oxidoreductase, EC 1.3.3.6, 1.3.8.1, 1.3.8.7, 1.3.99.-, 1.3.99.2, 1.3.99.3
   H(+) + crotonoyl-CoA(4-) + FADH2 ⇌ H(+) + butanoyl-CoA + FAD  (intracellular)
   Genes: CTC_RS03540 or CTC_RS14510 or CTC_RS12465
   KEGG R01175

2. Butanoyl-CoA:(acceptor) 2,3-oxidoreductase, EC 1.3.1.44, 1.3.8.1, 1.3.99.2
   H(+) + NADH(2-) + crotonoyl-CoA(4-) ⇌ butanoyl-CoA + NAD(+)  (intracellular)
   Genes: CTC_RS03540 or CTC_RS14510 or CTC_RS12465
   KEGG R01171

3. butanoyl-CoA:phosphate butanoyltransferase, EC 2.3.1.19
   CoA + butanoyl phosphate(2-) ⇌ butanoyl-CoA + phosphate  (intracellular)
   Genes: ptb or MetaCyc_GJAM_2353_MONOMER
   KEGG R01174

4. butanal:NAD+ oxidoreductase (CoA-acylating), EC 1.2.1.10, 1.2.1.57
   H(+) + NADH(2-) + butanoyl-CoA ⇌ butanal + CoA + NAD(+)  (intracellular)
   Genes: adhE or CTC_RS07465
   KEGG R01172

5. R03544, EC 1.1.1.-
   H(+) + NADH(2-) + butanal ⇌ butan-1-ol + NAD(+)  (intracellular)
   Genes: CTC_RS02065 or CTC_RS02110 or CTC_RS12445 or MetaCyc_GJAM_362_MONOMER
   KEGG R03544

6. R03545, EC 1.1.1.-
   H(+) + butanal + NADPH ⇌ butan-1-ol + NADP(+)  (intracellular)
   Genes: CTC_RS02065 or CTC_RS02110 or CTC_RS12445 or MetaCyc_GJAM_2234_MONOMER
   KEGG R03545

7. (S)-3-Hydroxybutanoyl-CoA:NADP+ oxidoreductase, EC 1.1.1.157, 1.1.1.35
   H(+) + acetoacetyl-CoA(4-) + NADPH ⇌ (S)-3-hydroxybutanoyl-CoA(4-) + NADP(+)  (intracellular)
   Genes: CTC_RS12450
   KEGG R01976

8. (S)-3-Hydroxybutanoyl-CoA hydro-lyase, EC 4.2.1.-, 4.2.1.116, 4.2.1.17, 4.2.1.55
   H2O + crotonoyl-CoA(4-) ⇌ (S)-3-hydroxybutanoyl-CoA(4-)  (intracellular)
   Genes: CTC_RS02425 or CTC_RS12470 or MetaCyc_GJAM_2239_MONOMER
   KEGG R03026

9. (S)-3-Hydroxybutanoyl-CoA:NAD+ oxidoreductase, EC 1.1.1.157, 1.1.1.211, 1.1.1.35
   H(+) + NADH(2-) + acetoacetyl-CoA(4-) ⇌ (S)-3-hydroxybutanoyl-CoA(4-) + NAD(+)  (intracellular)
   Genes: CTC_RS12450
   KEGG R01975

10. 4-Hydroxybutanoate:NAD+ oxidoreductase, EC 1.1.1.61
   H(+) + NADH(2-) + 4-oxobutanoate ⇌ 4-hydroxybutyrate + NAD(+)  (intracellular)
   Genes: MetaCyc_GJAM_449_MONOMER
   KEGG R01644

11. acetyl-CoA: 4-hydroxybutanoate CoA transferase, EC 2.8.3.-
   acetyl-CoA(4-) + 4-hydroxybutyrate ⇌ 4-hydroxybutyryl-CoA(4-) + acetate  (intracellular)
   Genes: MetaCyc_GJAM_431_MONOMER
   KEGG R05336

12. 4-hydroxybutanoyl-CoA hydro-lyase, EC 4.2.1.120
   H2O + vinylacetyl-CoA(4-) ⇌ 4-hydroxybutyryl-CoA(4-)  (intracellular)
   KEGG R05337

13. Butanoyl-CoA:acetate CoA-transferase, EC 2.8.3.8
   acetyl-CoA(4-) + butyrate ⇌ butanoyl-CoA + acetate  (intracellular)
   Genes: MetaCyc_GJAM_427_MONOMER or MetaCyc_GJAM_431_MONOMER
   KEGG R01179

14. butanoyl-CoA:NADP+ 2,3-oxidoreductase, EC 1.3.1.86
   H(+) + crotonoyl-CoA(4-) + NADPH ⇌ butanoyl-CoA + NADP(+)  (intracellular)
   Genes: MetaCyc_GJAM_426_MONOMER or MetaCyc_GJAM_640_MONOMER or MetaCyc_GJAM_1913_MONOMER
   KEGG R09738

15. butanal:NADP+ oxidoreductase (CoA-acylating), EC 1.2.1.10, 1.2.1.57
   H(+) + butanoyl-CoA + NADPH ⇌ butanal + CoA + NADP(+)  (intracellular)
   Genes: MetaCyc_GJAM_1256_MONOMER
   KEGG R01173

16. Acetyl-CoA:acetyl-CoA C-acetyltransferase, EC 2.3.1.16, 2.3.1.9
   CoA + acetoacetyl-CoA(4-) ⇌ 2 acetyl-CoA(4-)  (intracellular)
   Genes: CTC_RS01550
   KEGG R00238

17. pyruvate:ferredoxin 2-oxidoreductase (CoA-acetylating), EC 1.2.7.-, 1.2.7.1
   H(+) + CO(2) + reduced ferredoxin + acetyl-CoA(4-) ⇌ CoA + oxidized ferredoxin + pyruvate  (intracellular)
   Genes: CTC_RS12970 or porA or CTC_RS12980 or CTC_RS12985 or nifJ or nifJ or CTC_RS04715 or cutC or lpdA or MetaCyc_GJAM_2332_MONOMER or MetaCyc_GJAM_2333_MONOMER or MetaCyc_GJAM_2334_MONOMER or MetaCyc_GJAM_2335_MONOMER
   KEGG R01196

18. Acetyl-CoA:formate C-acetyltransferase, EC 1.97.1.4, 2.3.1.54
   CoA + pyruvate ⇌ acetyl-CoA(4-) + formate  (intracellular)
   Genes: CTC_RS04715 or cutC or lpdA or CTC_RS12970 or porA or CTC_RS12980 or CTC_RS12985 or MetaCyc_GJAM_856_MONOMER or MetaCyc_GJAM_1337_MONOMER
   KEGG R00212

19. (3R)-3-Hydroxybutanoyl-CoA hydro-lyase, EC 1.1.1.36, 4.2.1.55
   H2O + crotonoyl-CoA(4-) ⇌ (R)-3-hydroxybutanoyl-CoA(4-)  (intracellular)
   Genes: CTC_RS02425 or CTC_RS12470 or MetaCyc_GJAM_428_MONOMER or MetaCyc_GJAM_2239_MONOMER
   KEGG R03027

20. ATP:butanoate 1-phosphotransferase, EC 2.7.2.7
   ATP + butyrate ⇌ butanoyl phosphate(2-) + ADP  (intracellular)
   Genes: buk or MetaCyc_GJAM_2352_MONOMER
   KEGG R01688

21. Succinate:ubiquinone oxidoreductase, EC 1.3.5.1
   succinate(2-) + Ubiquinone ⇌ Ubiquinol + fumarate(2-)  (intracellular)
   Genes: CTC_RS04040 or CTC_RS07740 or CTC_RS07890 or CTC_RS09500
   KEGG R02164

22. 4-aminobutanoate:2-oxoglutarate aminotransferase, EC 2.6.1.19
   4-oxobutanoate + L-glutamate ⇌ 4-aminobutanoate + 2-oxoglutarate  (intracellular)
   Genes: MetaCyc_GJAM_659_MONOMER
   KEGG R01648

23. Vinylacetyl-CoA delta3-delta2-isomerase, EC 5.3.3.3
   crotonoyl-CoA(4-) ⇌ vinylacetyl-CoA(4-)  (intracellular)
   KEGG R03031